One subsystem of blankName (QuantitativeBiology/ai-hackathon-humangem), a genome-scale metabolic model of Homo sapiens: 27 reactions and 19 genes.

reaction | equation | compartment | EC | gene rule | PMID
(R)-Mevalonate:NADP+ oxidoreductase (CoA acylating) | 2 H+ + HMG-CoA + 2 NADPH -> (R)-mevalonate + CoA + 2 NADP+ | cytosol | 1.1.1.34 | HMGCR | 10698924, 11108725, 12454262, 3745272, 3883347
ATP:(R)-mevalonate 5-phosphotransferase | (R)-mevalonate + ATP -> (R)-5-phosphomevalonate + ADP + H+ | cytosol | 2.7.1.36 | MVK | 1377680, 14730012, 11108725, 11111075, 12121718, 14730012, 17180682, 7904598
ATP:(R)-5-phosphomevalonate phosphotransferase | (R)-5-diphosphomevalonate + ADP <-> (R)-5-phosphomevalonate + ATP | cytosol | 2.7.4.2 | PMVK | 16519518, 14729858, 10191291, 11108725, 12121718, 14729858, 17180682, 8663599
isopentenyl-diphosphate Delta3-Delta2-isomerase | isopentenyl-pPP -> dimethylallyl-PP | cytosol | 5.3.3.2 | IDI1 or IDI2 | 8806705, 11108725, 12121718, 17180682, 8806705
farnesyl-diphosphate:farnesyl-diphosphate farnesyltransferase | 2 farnesyl-PP -> PPi + presqualene-PP | cytosol | 2.5.1.21 | FDFT1 | 10896663, 11108725, 1527001, 17180682, 7864626, 8509416
presqualene-diphosphate diphosphate-lyase (reducing, squalene-forming) | H+ + NADPH + presqualene-PP -> NADP+ + PPi + squalene | cytosol | 2.5.1.21 | FDFT1 | 10896663, 10449533, 1527001, 7864626, 8509416
squalene,NADPH-hemoprotein:oxygen oxidoreductase (2,3-epoxidizing) | H+ + NADPH + O2 + squalene -> H2O + NADP+ + squalene 2,3-oxide | cytosol | 1.14.13.132 | SQLE | 10666321, 10484604, 10666321, 11108725, 7946524, 8993542
(S)-2,3-Epoxysqualene mutase (cyclizing, lanosterol-forming) | squalene 2,3-oxide -> lanosterol | cytosol | 5.4.99.7 | LSS | 8593458, 5918048, 10484604, 11108725, 7639730, 7946524, 8993542
MAR01477 | H+ + lanosterol + NADPH + O2 -> 4,4-dimethyl-14alpha-hydroxymethyl-5alpha-cholesta-8,24-dien-3beta-ol + H2O + NADP+ | cytosol | 1.14.13.70 | CYP51A1 | -
MAR01478 | 4,4-dimethyl-14alpha-hydroxymethyl-5alpha-cholesta-8,24-dien-3beta-ol + H+ + NADPH + O2 -> 4,4-dimethyl-14alpha-formyl-5alpha-cholesta-8,24-dien-3beta-ol + 2 H2O + NADP+ | cytosol | 1.14.13.70 | CYP51A1 | -
lanosterol,[reduced NADPH---hemoprotein reductase]:oxygen oxidoreductase (14-methyl cleaving) | 4,4-dimethyl-14alpha-formyl-5alpha-cholesta-8,24-dien-3beta-ol + NADPH + O2 -> 4,4-dimethyl-5alpha-cholesta-8,14,24-trien-3beta-ol + formate + H2O + NADP+ | cytosol | 1.14.13.70 | CYP51A1 | 11111101
4,4-dimethyl-5a-cholesta-8,24-dien-3b-ol:NADP+ D14-oxidoreductase | 4,4-dimethyl-5alpha-cholesta-8,14,24-trien-3beta-ol + H+ + NADPH -> 14-demethyllanosterol + NADP+ | cytosol | 1.3.1.70 | LBR or TM7SF2 | 16784888, 11969204, 7946524
14-demethyllanosterol,ferrocytochrome-b5:oxygen oxidoreductase (hydroxylating) | 14-demethyllanosterol + H+ + NADPH + O2 -> 4alpha-hydroxymethyl-4beta-methyl-5alpha-cholesta-8,24-dien-3beta-ol + H2O + NADP+ | cytosol | 1.14.13.72 | MSMO1 or FAXDC2 | -
MAR01493 | 4alpha-hydroxymethyl-4beta-methyl-5alpha-cholesta-8,24-dien-3beta-ol + H+ + NADPH + O2 -> 4alpha-formyl-4beta-methyl-5alpha-cholesta-8,24-dien-3beta-ol + 2 H2O + NADP+ | cytosol | 1.14.13.72 | MSMO1 or FAXDC2 | -
MAR01494 | 4alpha-formyl-4beta-methyl-5alpha-cholesta-8,24-dien-3beta-ol + H+ + NADPH + O2 -> 4alpha-carboxy-4beta-methyl-5alpha-cholesta-8,24-dien-3beta-ol + H2O + NADP+ | cytosol | 1.14.13.72 | MSMO1 or FAXDC2 | -
MAR01495 | 4alpha-carboxy-4beta-methyl-5alpha-cholesta-8,24-dien-3beta-ol + NADP+ -> 3-keto-4-methylzymosterol + CO2 + H+ + NADPH | cytosol | 1.1.1.170 | NSDHL | 10369263, 11969204, 12837764, 14506130, 7946524
4alpha-methylzymosterol:NADP+ 3-oxidoreductase | 3-keto-4-methylzymosterol + 3 H+ + NADP+ <-> 4alpha-methylzymosterol + NADPH | cytosol | 1.1.1.270 | HSD17B7 | 11969204, 10544267, 12732193, 12829805
MAR01502 | 4alpha-methylzymosterol + H+ + NADPH + O2 -> 4alpha-hydroxymethyl-5alpha-cholesta-8,24-dien-3beta-ol + H2O + NADP+ | cytosol | 1.14.13.72 | MSMO1 or FAXDC2 | -
MAR01503 | 4alpha-hydroxymethyl-5alpha-cholesta-8,24-dien-3beta-ol + H+ + NADPH + O2 -> 4alpha-formyl-5alpha-cholesta-8,24-dien-3beta-ol + 2 H2O + NADP+ | cytosol | 1.14.13.72 | MSMO1 or FAXDC2 | -
MAR01504 | 4alpha-formyl-5alpha-cholesta-8,24-dien-3beta-ol + H+ + NADPH + O2 -> 4alpha-carboxy-5alpha-cholesta-8,24-dien-3beta-ol + H2O + NADP+ | cytosol | 1.14.13.72 | MSMO1 or FAXDC2 | -
MAR01505 | 4alpha-carboxy-5alpha-cholesta-8,24-dien-3beta-ol + NADP+ -> 5alpha-cholesta-8,24-dien-3-one + CO2 + H+ + NADPH | cytosol | 1.1.1.170 | NSDHL | 14506130
MAR01509 | 5alpha-cholesta-8,24-dien-3-one + H+ + NADPH -> NADP+ + zymosterol | cytosol | 1.1.1.270 | HSD17B7 | 11969204
delta8,24-Cholestadien-3beta-ol delta7-delta8-isomerase | zymosterol -> 5alpha-cholesta-7,24-dien-3beta-ol | cytosol | 5.3.3.5 | EBP | 10391218, 10391219, 12133002, 2422166, 7946524
MAR01516 | 5alpha-cholesta-7,24-dien-3beta-ol + H+ + NADPH + O2 -> 7-dehydrodesmosterol + 2 H2O + NADP+ | cytosol | 1.14.21.6 | SC5D | 12189593, 12812989, 11969204
MAR01519 | 7-dehydrodesmosterol + H+ + NADPH -> desmosterol + NADP+ | cytosol | 1.3.1.21 | DHCR7 | 9465114, 15670717, 9465114, 11111101
cholesterol:NADP+ Delta24-oxidoreductase | desmosterol + H+ + NADPH -> cholesterol + NADP+ | cytosol | 1.3.1.72 | DHCR24 | 11519011, 15670717, 7946524, 9465114
MAR01496 | 4alpha-carboxy-4beta-methyl-5alpha-cholesta-8,24-dien-3beta-ol + NAD+ -> 3-keto-4-methylzymosterol + CO2 + H+ + NADH | cytosol | 1.1.1.170 | NSDHL | 14506130, 10369263, 11969204, 12837764, 14506130, 7946524

Genes: HMGCR, MVK, PMVK, IDI1, IDI2, FDFT1, SQLE, LSS, CYP51A1, LBR, TM7SF2, MSMO1, FAXDC2, NSDHL, HSD17B7, EBP, SC5D, DHCR7, DHCR24

Subsystem: Cholesterol biosynthesis 1 (Bloch pathway)